One subsystem of CA1 (SystemsBioinformatics/pub-data), a genome-scale metabolic model of Pseudomonas putida KT2440: 120 reactions and 13 genes.
The model file names no subsystems; reactions are grouped by the subsystem or pathway that their identifiers have in BiGG, VMH, KEGG or MetaCyc, so a group may be only a fragment of its pathway.

- L-alanine-D-glutamate-meso-2,6-diaminoheptanedioate [extracellular space] <-> L-alanine-D-glutamate-meso-2,6-diaminoheptanedioate [periplasm]. LalaDgluMdap (tripeptide) transport via diffusion (extracellular to periplasm), no gene assigned. MetaNetX (MNX) Equation: MNXR68201
- 4-Hydroxy-benzyl alcohol [extracellular space] <-> 4-Hydroxy-benzyl alcohol [periplasm]. 4-hydroxy-benzyl alcohol transport via diffusion (extracellular to periplasm), encoded by PP_1121 or PP_4198. MetaNetX (MNX) Equation: MNXR68734
BioCyc: META:TRANS-RXN0-274
- L-alanine-D-glutamate-meso-2,6-diaminoheptanedioate-D-alanine [extracellular space] <-> L-alanine-D-glutamate-meso-2,6-diaminoheptanedioate-D-alanine [periplasm]. LalaDgluMdapDala (pentapeptide) transport via diffusion (extracellular to periplasm), no gene assigned. MetaNetX (MNX) Equation: MNXR68219
- 4-Aminobutanoate [extracellular space] <-> 4-Aminobutanoate [periplasm]. 4-aminobutyrate transport via diffusion (extracellular to periplasm), no gene assigned. MetaNetX (MNX) Equation: MNXR224
- N-Acetyl-D-glucosamine [extracellular space] <-> N-Acetyl-D-glucosamine [periplasm]. N-Acetyl-D-glucosamine transport via diffusion (extracellular to periplasm), no gene assigned. MetaNetX (MNX) Equation: MNXR379
- Cis-Aconitate [extracellular space] <-> Cis-Aconitate [periplasm]. Cisaconitat transport via diffusion extracellular to periplasm, encoded by PP_1419. MetaNetX (MNX) Equation: MNXR439
- Acetate [extracellular space] <-> Acetate [periplasm]. Acetate transport via diffusion (extracellular to periplasm), encoded by PP_1121 or PP_4198. MetaNetX (MNX) Equation: MNXR465
BioCyc: META:RXN0-1981;META:TRANS-RXN0-567
- Agmatine [extracellular space] <-> Agmatine [periplasm]. Agmatine transport via diffusion (extracellular to periplasm), no gene assigned. MetaNetX (MNX) Equation: MNXR560
- L-Alanine [extracellular space] <-> L-Alanine [periplasm]. L-alanine transport via diffusion (extracellular to periplasm), no gene assigned. MetaNetX (MNX) Equation: MNXR639
BioCyc: META:TRANS-RXN0-469
- AMP [extracellular space] <-> AMP [periplasm]. AMP transport via diffusion (extracellular to periplasm), no gene assigned. MetaNetX (MNX) Equation: MNXR720
- N-Acetyl-D-glucosamine(anhydrous)N-Acetylmuramic acid [extracellular space] <-> N-Acetyl-D-glucosamine(anhydrous)N-Acetylmuramic acid [periplasm]. GlcNAc-anhMurNAc transport via diffusion (extracellular to periplasm), no gene assigned. MetaNetX (MNX) Equation: MNXR725
- L-Arginine [extracellular space] <-> L-Arginine [periplasm]. L-arginine transport via diffusion (extracellular to periplasm), encoded by PP_1206. MetaNetX (MNX) Equation: MNXR788
BioCyc: META:RXN66-448
- Arsenite [extracellular space] <-> Arsenite [periplasm]. Arsenite transport via diffusion (extracellular to periplasm), no gene assigned. MetaNetX (MNX) Equation: MNXR854
BioCyc: META:TRANS-RXN0-551
- Beta-Alanine [extracellular space] <-> Beta-Alanine [periplasm]. Beta-alanine transport via diffusion (extracellular to periplasm), no gene assigned. MetaNetX (MNX) Equation: MNXR937
- Butanesulfonate [extracellular space] <-> Butanesulfonate [periplasm]. Butanesulfonate transport via diffusion (extracellular to periplasm), encoded by PP_1121 or PP_4198. MetaNetX (MNX) Equation: MNXR55117
- Butyrate (n-C4:0) [extracellular space] <-> Butyrate (n-C4:0) [periplasm]. Butyrate transport via diffusion (extracellular to periplasm), encoded by PP_1121 or PP_4198. MetaNetX (MNX) Equation: MNXR984
- Calcium [extracellular space] <-> Calcium [periplasm]. Calcium (Ca+2) transport via diffusion (extracellular to periplasm) (EC 3.6.3.8), encoded by PP_1121 or PP_4198. BioPath Reaction: RXN00877
MetaNetX (MNX) Equation: MNXR1037
BioCyc: META:TRANS-RXN0-497;META:TRANS-RXN-144
- Cadmium [extracellular space] <-> Cadmium [periplasm]. Cadmium (Cd+2) transport via diffusion (extracellular to periplasm), encoded by PP_1121 or PP_4198. MetaNetX (MNX) Equation: MNXR68487
BioCyc: META:RXN0-10
- Choline [extracellular space] <-> Choline [periplasm]. Choline transport via diffusion (extracellular to periplasm), no gene assigned. MetaNetX (MNX) Equation: MNXR1147
- Citrate [extracellular space] <-> Citrate [periplasm]. Citrate transport via diffusion (extracellular to periplasm), encoded by PP_1419. MetaNetX (MNX) Equation: MNXR1183
- Chloride [extracellular space] <-> Chloride [periplasm]. Chloride (Cl-1) transport via diffusion (extracellular to periplasm), encoded by PP_1121 or PP_4198. MetaNetX (MNX) Equation: MNXR1218
BioCyc: META:TRANS-RXN-139
- CMP [extracellular space] <-> CMP [periplasm]. CMP transport via diffusion (extracellular to periplasm), no gene assigned. MetaNetX (MNX) Equation: MNXR1224
- Chloramphenicol [extracellular space] <-> Chloramphenicol [periplasm]. Chloramphenicol transport via diffusion (extracellular to periplasm), no gene assigned. MetaNetX (MNX) Equation: MNXR82013
- CO2 [extracellular space] <-> CO2 [periplasm]. CO2 transport via diffusion (extracellular to periplasm), encoded by PP_1121 or PP_4198. MetaNetX (MNX) Equation: MNXR1225
BioCyc: META:TRANS-RXN0-545
- Co2+ [extracellular space] <-> Co2+ [periplasm]. Cobalt (Co+2) transport via diffusion (extracellular to periplasm), encoded by PP_1121 or PP_4198. MetaNetX (MNX) Equation: MNXR82021
BioCyc: META:TRANS-RXN-141A
- Cytosine [extracellular space] <-> Cytosine [periplasm]. Cytosine transport via diffusion (extracellular to periplasm), no gene assigned. MetaNetX (MNX) Equation: MNXR1307
- Cu2+ [extracellular space] <-> Cu2+ [periplasm]. Copper (Cu+2) transport via diffusion (extracellular to periplasm), encoded by PP_1121 or PP_4198. MetaNetX (MNX) Equation: MNXR25169
BioCyc: META:RXN0-14
- Cu+ [extracellular space] <-> Cu+ [periplasm]. Copper (Cu+1) transport via diffusion (extracellular to periplasm), encoded by PP_1121 or PP_4198. MetaNetX (MNX) Equation: MNXR68598
- Cytidine [extracellular space] <-> Cytidine [periplasm]. Cytidine transport via diffusion (extracellular to periplasm), no gene assigned. MetaNetX (MNX) Equation: MNXR1378
- DAMP [extracellular space] <-> DAMP [periplasm]. DAMP transport via diffusion (extracellular to periplasm), no gene assigned. MetaNetX (MNX) Equation: MNXR1426
- Decanoate (n-C10:0) [extracellular space] <-> Decanoate (n-C10:0) [periplasm]. Decanoate transport via diffusion (extracellular to periplasm), no gene assigned. MetaNetX (MNX) Equation: MNXR1456
- DCMP [extracellular space] <-> DCMP [periplasm]. DCMP transport via diffusion (extracellular to periplasm), no gene assigned. MetaNetX (MNX) Equation: MNXR1462
- DGMP [extracellular space] <-> DGMP [periplasm]. DGMP transport via diffusion (extracellular to periplasm), no gene assigned. MetaNetX (MNX) Equation: MNXR1526
- Deoxyguanosine [extracellular space] <-> Deoxyguanosine [periplasm]. Deoxyguanosine transport via diffusion (extracellular to periplasm), no gene assigned. MetaNetX (MNX) Equation: MNXR1528
- Doxorubicin [extracellular space] <-> Doxorubicin [periplasm]. Doxorubicin transport via diffusion (extracellular to periplasm), no gene assigned. MetaNetX (MNX) Equation: MNXR82388
- Deoxyribose [extracellular space] <-> Deoxyribose [periplasm]. Deoxyribose transport via diffusion extracellular to periplasm, no gene assigned. MetaNetX (MNX) Equation: MNXR82394
- D-Serine [extracellular space] <-> D-Serine [periplasm]. D-serine transport via diffusion (extracellular to periplasm), no gene assigned. MetaNetX (MNX) Equation: MNXR1804
BioCyc: META:TRANS-RXN0-495
- DTMP [extracellular space] <-> DTMP [periplasm]. DTMP transport via diffusion (extracellular to periplasm), no gene assigned. MetaNetX (MNX) Equation: MNXR1807
- Ethanesulfonate [extracellular space] <-> Ethanesulfonate [periplasm]. Ethanesulfonate transport via diffusion (extracellular to periplasm), encoded by PP_0234 or PP_1121 or PP_4198. MetaNetX (MNX) Equation: MNXR68818
- Ethanol [extracellular space] <-> Ethanol [periplasm]. Ethanol transport via diffusion (extracellular to periplasm), encoded by PP_1121 or PP_4198. MetaNetX (MNX) Equation: MNXR1930
BioCyc: META:TRANS-RXN0-546
- Fe2+ [extracellular space] <-> Fe2+ [periplasm]. Iron (II) transport via diffusion (extracellular to periplasm), encoded by PP_1121 or PP_4198. MetaNetX (MNX) Equation: MNXR2212
BioCyc: META:TRANS-RXN-8
- Fe3+ [extracellular space] <-> Fe3+ [periplasm]. Iron (III) transport via diffusion (extracellular to periplasm), encoded by PP_1121 or PP_4198. MetaNetX (MNX) Equation: MNXR2228
- Formate [extracellular space] <-> Formate [periplasm]. Formate transport via diffusion (extracellular to periplasm), encoded by PP_1121 or PP_4198. MetaNetX (MNX) Equation: MNXR2277
BioCyc: META:TRANS-RXN-1
- D-Fructose [extracellular space] <-> D-Fructose [periplasm]. D-fructose transport via diffusion (extracellular to periplasm), no gene assigned. MetaNetX (MNX) Equation: MNXR82533
- Fumarate [extracellular space] <-> Fumarate [periplasm]. Fumarate transport via diffusion (extracellular to periplasm), no gene assigned. MetaNetX (MNX) Equation: MNXR2346
BioCyc: META:TRANS-RXN0-553
- Fusidic acid [extracellular space] <-> Fusidic acid [periplasm]. Fusidic acid transport via diffusion (extracellular to periplasm), no gene assigned. MetaNetX (MNX) Equation: MNXR82537
- Sn-Glycero-3-phosphocholine [extracellular space] <-> Sn-Glycero-3-phosphocholine [periplasm]. Glycero-3-phosphocholine transport via diffusion (extracellular to periplasm), no gene assigned. MetaNetX (MNX) Equation: MNXR2436
- Sn-Glycero-3-phospho-1-inositol [extracellular space] <-> Sn-Glycero-3-phospho-1-inositol [periplasm]. Glycero-3-phospho-1-inositol transport via diffusion (extracellular to periplasm), no gene assigned. MetaNetX (MNX) Equation: MNXR2449
- Glycerophosphoserine [extracellular space] <-> Glycerophosphoserine [periplasm]. Glycerophosphserine transport via diffusion (extracellular to periplasm), no gene assigned. MetaNetX (MNX) Equation: MNXR82538
- D-Galactonate [extracellular space] <-> D-Galactonate [periplasm]. D-galactonate transport via diffusion (extracellular to periplasm), no gene assigned. MetaNetX (MNX) Equation: MNXR2504
- D-Galacturonate [extracellular space] <-> D-Galacturonate [periplasm]. D-galacturonate transport via diffusion (extracellular to periplasm), encoded by PP_1121 or PP_4198. MetaNetX (MNX) Equation: MNXR55545
- D-Glucose [extracellular space] <-> D-Glucose [periplasm]. Glucose transport via diffusion (extracellular to periplasm), encoded by PP_1019 or PP_1445. MetaNetX (MNX) Equation: MNXR2651
- D-Glucuronate [extracellular space] <-> D-Glucuronate [periplasm]. D-glucuronat transport via diffusion (extracellular to periplasm), encoded by PP_1121 or PP_4198. MetaNetX (MNX) Equation: MNXR2685
- L-Glutamine [extracellular space] <-> L-Glutamine [periplasm]. L-glutamine transport via diffusion (extracellular to periplasm), no gene assigned. MetaNetX (MNX) Equation: MNXR2708
BioCyc: META:TRANS-RXN-233
- L-Glutamate [extracellular space] <-> L-Glutamate [periplasm]. L-glutamate transport via diffusion (extracellular to periplasm), encoded by PP_0883. MetaNetX (MNX) Equation: MNXR31619
BioCyc: META:TRANS-RXN-232;META:TRANS-RXN-234
- Glycine betaine [extracellular space] <-> Glycine betaine [periplasm]. Glycine betaine transport via diffusion (extracellular to periplasm), no gene assigned. MetaNetX (MNX) Equation: MNXR2747
BioCyc: META:TRANS-RXN0-490
- Glycerol 2-phosphate [extracellular space] <-> Glycerol 2-phosphate [periplasm]. Glycerol-2-phosphate transport via diffusion (extracellular to periplasm), no gene assigned. MetaNetX (MNX) Equation: MNXR2749
- Glycerol [extracellular space] <-> Glycerol [periplasm]. Glycerol transport via diffusion (extracellular to periplasm), encoded by PP_1019 or PP_1121 or PP_1445 or PP_4198. MetaNetX (MNX) Equation: MNXR69175
BioCyc: META:TRANS-RXN-131
- Glycine [extracellular space] <-> Glycine [periplasm]. Glycine transport via diffusion (extracellular to periplasm), encoded by PP_0883. MetaNetX (MNX) Equation: MNXR2782
BioCyc: META:TRANS-RXN0-537
- GMP [extracellular space] <-> GMP [periplasm]. GMP transport via diffusion (extracellular to periplasm), no gene assigned. MetaNetX (MNX) Equation: MNXR2790
BioCyc: META:TRANS-RXN0-565
- Guanosine [extracellular space] <-> Guanosine [periplasm]. Guanosine transport via diffusion (extracellular to periplasm), no gene assigned. MetaNetX (MNX) Equation: MNXR2818
- H2O [extracellular space] <-> H2O [periplasm]. H2O transport via diffusion (extracellular to periplasm), encoded by PP_1121 or PP_3090 or PP_4198 (can also be spontaneous). MetaNetX (MNX) Equation: MNXR2865
BioCyc: META:TRANS-RXN0-547;META:TRANS-RXN-145
- H2 [extracellular space] <-> H2 [periplasm]. Hydrogen transport via diffusion (extracellular to periplasm), encoded by PP_1121 or PP_4198. MetaNetX (MNX) Equation: MNXR69200
- Hg2+ [extracellular space] <-> Hg2+ [periplasm]. Mercury (Hg+2) transport via diffusion (extracellular to periplasm), no gene assigned. MetaNetX (MNX) Equation: MNXR2958
- L-Histidine [extracellular space] <-> L-Histidine [periplasm]. L-histidine transport via diffusion (extracellular to periplasm), encoded by PP_0799. MetaNetX (MNX) Equation: MNXR2975
- H+ [extracellular space] <-> H+ [periplasm]. Proton transport via diffusion (extracellular to periplasm), encoded by PP_1121 or PP_4198. MetaNetX (MNX) Equation: MNXR3066
BioCyc: META:RXN-14452
- Hypoxanthine [extracellular space] <-> Hypoxanthine [periplasm]. Hypoxanthine transport via diffusion (extracellular to periplasm), encoded by PP_1121 or PP_4198. MetaNetX (MNX) Equation: MNXR3056
BioCyc: META:TRANS-RXN0-562;META:TRANS-RXN0-579
- Isocitrate [extracellular space] <-> Isocitrate [periplasm]. Citrate transport via diffusion extracellular to periplasm, encoded by PP_1419. MetaNetX (MNX) Equation: MNXR31732
- L-Isoleucine [extracellular space] <-> L-Isoleucine [periplasm]. L-isoleucine transport via diffusion (extracellular to periplasm), encoded by PP_1121 or PP_4198. MetaNetX (MNX) Equation: MNXR3097
- IMP [extracellular space] <-> IMP [periplasm]. IMP transport via diffusion (extracellular to periplasm), no gene assigned. MetaNetX (MNX) Equation: MNXR3101
BioCyc: META:TRANS-RXN0-566
- Isethionic acid [extracellular space] <-> Isethionic acid [periplasm]. Isethionate transport via diffusion (extracellular to periplasm), encoded by PP_0234 or PP_1121 or PP_4198. MetaNetX (MNX) Equation: MNXR3137
- Potassium [extracellular space] <-> Potassium [periplasm]. Potassium transport via diffusion (extracellular to periplasm), encoded by PP_1121 or PP_4198. MetaNetX (MNX) Equation: MNXR3189
BioCyc: META:TRANS-RXN-143;META:TRANS-RXN-185;META:TRANS-RXN-186;META:TRANS-RXN-187;META:TRANS-RXN-190
- L-Leucine [extracellular space] <-> L-Leucine [periplasm]. L-leucine transport via diffusion (extracellular to periplasm), encoded by PP_1121 or PP_4198. MetaNetX (MNX) Equation: MNXR3225
BioCyc: META:RXN66-447
- L-Lysine [extracellular space] <-> L-Lysine [periplasm]. L-lysine transport via diffusion (extracellular to periplasm), encoded by PP_1121 or PP_1206 or PP_4198. MetaNetX (MNX) Equation: MNXR3357
BioCyc: META:TRANS-RXN0-569
- D-Malate [extracellular space] <-> D-Malate [periplasm]. D-Malate transport via diffusion (extracellular to periplasm), no gene assigned. MetaNetX (MNX) Equation: MNXR3384
- L-Malate [extracellular space] <-> L-Malate [periplasm]. Malate transport via diffusion (extracellular to periplasm), no gene assigned. MetaNetX (MNX) Equation: MNXR3410
BioCyc: META:TRANS-RXN-224;META:TRANS-RXN-225
- Methanol [extracellular space] <-> Methanol [periplasm]. Methanol transport via diffusion (extracellular to periplasm), encoded by PP_1121 or PP_4198. MetaNetX (MNX) Equation: MNXR3482
BioCyc: META:TRANS-RXN0-459
- L-Methionine [extracellular space] <-> L-Methionine [periplasm]. L-methionine transport via diffusion (extracellular to periplasm), no gene assigned. MetaNetX (MNX) Equation: MNXR3506
- Magnesium [extracellular space] <-> Magnesium [periplasm]. Magnesium (Mg+2) transport via diffusion (extracellular to periplasm), encoded by PP_1121 or PP_4198. MetaNetX (MNX) Equation: MNXR3516
BioCyc: META:TRANS-RXN-141
- Minocycline [extracellular space] <-> Minocycline [periplasm]. Minocycline transport via diffusion (extracellular to periplasm), no gene assigned. MetaNetX (MNX) Equation: MNXR82588
- Mn2+ [extracellular space] <-> Mn2+ [periplasm]. Manganese (Mn+2) transport via diffusion (extracellular to periplasm), encoded by PP_1121 or PP_4198. MetaNetX (MNX) Equation: MNXR69477
BioCyc: META:RXN0-16;META:TRANS-RXN0-487
- Molybdate [extracellular space] <-> Molybdate [periplasm]. Molybdate transport via diffusion (extracellular to periplasm), encoded by PP_1121 or PP_4198. MetaNetX (MNX) Equation: MNXR3624
- Methanesulfonate [extracellular space] <-> Methanesulfonate [periplasm]. Methanesulfonate transport via diffusion (extracellular to periplasm), encoded by PP_0234 or PP_1121 or PP_4198. MetaNetX (MNX) Equation: MNXR3636
- Sodium [extracellular space] <-> Sodium [periplasm]. Sodium transport via diffusion (extracellular to periplasm), encoded by PP_1121 or PP_4198. MetaNetX (MNX) Equation: MNXR3782
BioCyc: META:TRANS-RXN-189
- Ammonium [extracellular space] <-> Ammonium [periplasm]. Ammonia transport via diffusion (extracellular to periplasm), encoded by PP_1121 or PP_4198 (can also be spontaneous). MetaNetX (MNX) Equation: MNXR82602
- Nickel [extracellular space] <-> Nickel [periplasm]. Nickel transport via diffusion (extracellular to periplasm), encoded by PP_1121 or PP_4198. MetaNetX (MNX) Equation: MNXR69539
BioCyc: META:TRANS-RXN-141B
- NMN [extracellular space] <-> NMN [periplasm]. NMN transport via diffusion (extracellular to periplasm), no gene assigned. MetaNetX (MNX) Equation: MNXR3830
- Nitrite [extracellular space] <-> Nitrite [periplasm]. Nitrite transport via diffusion (extracellular to periplasm), encoded by PP_1121 or PP_4198. MetaNetX (MNX) Equation: MNXR3781
BioCyc: META:TRANS-RXN-137
- Nitrate [extracellular space] <-> Nitrate [periplasm]. Nitrate transport via diffusion (extracellular to periplasm), encoded by PP_1121 or PP_4198. MetaNetX (MNX) Equation: MNXR3848
- Oxaloacetate [extracellular space] <-> Oxaloacetate [periplasm]. Oxaloacetate transport via diffusion extracellular to periplasm (EC 5.3.2.2), no gene assigned. RHEA: 16021;16022;16023;16024
BioCyc: META:OXALOACETATE-TAUTOMERASE-RXN;META:RXN-13407;META:TRANS-RXN-226
MetaNetX (MNX) Equation: MNXR6706
KEGG Reaction: R00363
- Octanoate (n-C8:0) [extracellular space] <-> Octanoate (n-C8:0) [periplasm]. Octanoate transport via diffusion (extracellular to periplasm), no gene assigned. MetaNetX (MNX) Equation: MNXR1983
BioCyc: META:TRANS-RXN0-272
- Orotate [extracellular space] <-> Orotate [periplasm]. Orotate transport via diffusion (extracellular to periplasm), no gene assigned. MetaNetX (MNX) Equation: MNXR3995
- Phosphate [extracellular space] <-> Phosphate [periplasm]. Phosphate transport via diffusion (extracellular to periplasm), encoded by PP_1121 or PP_4198. MetaNetX (MNX) Equation: MNXR4294
BioCyc: META:TRANS-RXN0-470
- Propionate (n-C3:0) [extracellular space] <-> Propionate (n-C3:0) [periplasm]. Propionate transport via diffusion, encoded by PP_1121 or PP_4198. MetaNetX (MNX) Equation: MNXR4378
BioCyc: META:TRANS-RXN0-505
- L-Prolinylglycine [extracellular space] <-> L-Prolinylglycine [periplasm]. L-Prolinylglycine transport via diffusion (extracellular to periplasm), no gene assigned. MetaNetX (MNX) Equation: MNXR69792
- L-Proline [extracellular space] <-> L-Proline [periplasm]. L-proline transport via diffusion (extracellular to periplasm), encoded by PP_5250. MetaNetX (MNX) Equation: MNXR4457
- Pyruvate [extracellular space] <-> Pyruvate [periplasm]. Pyruvate transport via diffusion (extracellular to periplasm), encoded by PP_1121 or PP_4198. MetaNetX (MNX) Equation: MNXR4553
BioCyc: META:TRANS-RXN0-506;META:TRANS-RXN0-570
- D-Ribose [extracellular space] <-> D-Ribose [periplasm]. Ribose transport via diffusion (extracellular to periplasm), no gene assigned. MetaNetX (MNX) Equation: MNXR69861
- Salmochelin-SX [extracellular space] <-> Salmochelin-SX [periplasm]. Salmochelin SX via diffusion extracellular to periplasm, no gene assigned. MetaNetX (MNX) Equation: MNXR82478
- Sulfite [extracellular space] <-> Sulfite [periplasm]. Sulfite transport via diffusion (extracellular to periplasm), encoded by PP_1121 or PP_4198. MetaNetX (MNX) Equation: MNXR69908
- Sulfate [extracellular space] <-> Sulfate [periplasm]. Sulfate transport via diffusion (extracellular to periplasm), encoded by PP_1121 or PP_4198. MetaNetX (MNX) Equation: MNXR4873
- Succinate [extracellular space] <-> Succinate [periplasm]. Succinate transport via diffusion (extracellular to periplasm), no gene assigned. MetaNetX (MNX) Equation: MNXR4953
BioCyc: META:TRANS-RXN0-552
- Sucrose [extracellular space] <-> Sucrose [periplasm]. Sucrose transport transport via diffusion (extracellular to periplasm), no gene assigned. MetaNetX (MNX) Equation: MNXR4962
- Sulfoacetate [extracellular space] <-> Sulfoacetate [periplasm]. Sulfoaceate transport via diffusion (extracellular to periplasm), encoded by PP_1121 or PP_4198. MetaNetX (MNX) Equation: MNXR4965
- D-tartrate [extracellular space] <-> D-tartrate [periplasm]. D-tartrate transport via diffusion (extracellular to periplasm), no gene assigned. MetaNetX (MNX) Equation: MNXR82639
- Taurine [extracellular space] <-> Taurine [periplasm]. Taurine transport via diffusion (extracellular to periplasm), encoded by PP_0234 or PP_1121 or PP_4198. MetaNetX (MNX) Equation: MNXR4991
- Thymidine [extracellular space] <-> Thymidine [periplasm]. Thymidine transport via diffusion (extracellular to periplasm), no gene assigned. MetaNetX (MNX) Equation: MNXR5045
- Thiamin [extracellular space] <-> Thiamin [periplasm]. Thiamine transport via diffusion (extracellular to periplasm), no gene assigned. MetaNetX (MNX) Equation: MNXR5053
- Trehalose [extracellular space] <-> Trehalose [periplasm]. Trehalose transport via diffusion (extracellular to periplasm), no gene assigned. MetaNetX (MNX) Equation: MNXR5128
- Thiosulfate [extracellular space] <-> Thiosulfate [periplasm]. Thiosulfate transport via diffusion (extracellular to periplasm), encoded by PP_1121 or PP_4198. MetaNetX (MNX) Equation: MNXR5158
- Tetracycline [extracellular space] <-> Tetracycline [periplasm]. Tetracycline transport via diffusion (extracellular to periplasm), no gene assigned. MetaNetX (MNX) Equation: MNXR82649
- L-Tyrosine [extracellular space] <-> L-Tyrosine [periplasm]. L-tyrosine transport via diffusion (extracellular to periplasm), encoded by PP_3630. MetaNetX (MNX) Equation: MNXR5179
BioCyc: META:RXN66-446
- UMP [extracellular space] <-> UMP [periplasm]. UMP transport via diffusion (extracellular to periplasm), no gene assigned. MetaNetX (MNX) Equation: MNXR5279
- Urea [extracellular space] <-> Urea [periplasm]. Urea transport via diffusion (extracellular to periplasm), encoded by PP_4302. MetaNetX (MNX) Equation: MNXR5300
BioCyc: META:TRANS-RXN0-460
- L-Valine [extracellular space] <-> L-Valine [periplasm]. L-valine transport via diffusion (extracellular to periplasm), encoded by PP_1121 or PP_4198. MetaNetX (MNX) Equation: MNXR5325
BioCyc: META:TRANS-RXN0-269
- Xanthine [extracellular space] <-> Xanthine [periplasm]. Xanthine transport via diffusion (extracellular to periplasm), no gene assigned. MetaNetX (MNX) Equation: MNXR5349
BioCyc: META:TRANS-RXN0-561
- Xanthosine 5'-phosphate [extracellular space] <-> Xanthosine 5'-phosphate [periplasm]. XMP transport via diffusion (extracellular to periplasm), no gene assigned. MetaNetX (MNX) Equation: MNXR5354
- Xanthosine [extracellular space] <-> Xanthosine [periplasm]. Xanthosine transport via diffusion (extracellular to periplasm), no gene assigned. MetaNetX (MNX) Equation: MNXR5369
- L-Xylulose [extracellular space] <-> L-Xylulose [periplasm]. L-xylulose transport via diffusion (extracellular to periplasm), no gene assigned. MetaNetX (MNX) Equation: MNXR70079
- Zinc [extracellular space] <-> Zinc [periplasm]. Zinc (Zn+2) transport via diffusion (extracellular to periplasm), encoded by PP_1121 or PP_4198. MetaNetX (MNX) Equation: MNXR5387
BioCyc: META:RXN0-12

Genes: PP_1121, PP_4198, PP_1419, PP_1206, PP_0234, PP_1019, PP_1445, PP_0883, PP_3090, PP_0799, PP_5250, PP_3630, PP_4302

Subsystem: Transport, Outer Membrane Porin